Thiamine metabolism in Roseburia inulinivorans
Subsystem of 360807.0 (lanl/friendlyNets), a genome-scale metabolic model of Roseburia inulinivorans. It holds 7 reactions and 5 genes.
The model file names no subsystems; reactions are grouped by the subsystem or pathway that their identifiers have in BiGG, VMH, KEGG or MetaCyc, so a group may be only a fragment of its pathway.

1. ATP:4-amino-5-hydroxymethyl-2-methylpyrimidine 5-phosphotransferase (rxn02484_c0), EC 2.7.1.49
   Toxopyrimidine + ATP => 4-Amino-5-phosphomethyl-2-methylpyrimidine + ADP + H+  (cytosol)
   Genes: WP_118093443.1

2. ATP:4-amino-2-methyl-5-phosphomethylpyrimidine phosphotransferase (rxn03108_c0), EC 2.7.4.7
   ATP + H+ + 4-Amino-5-phosphomethyl-2-methylpyrimidine => ADP + 4-Amino-2-methyl-5-diphosphomethylpyrimidine  (cytosol)
   Genes: WP_118093443.1

3. 2-methyl-4-amino-5-hydroxymethylpyrimidine-diphosphate:4-methyl-5-(2-phosphoethyl)-thiazole 2-methyl-4-aminopyridine-5-methenyltransferase (rxn02305_c0), EC 2.5.1.3
   4-Methyl-5--2-phosphoethyl-thiazole + 4-Amino-2-methyl-5-diphosphomethylpyrimidine => Thiamine phosphate + PPi  (cytosol)
   Genes: WP_118580851.1

4. thiamine-phosphate diphosphorylase (rxn23042_c0), EC 2.5.1.3
   2-(2-Carboxy-4-methylthiazol-5-yl)ethyl phosphate + 2 H+ + 4-Amino-2-methyl-5-diphosphomethylpyrimidine => CO2 + PPi + Thiamine phosphate  (cytosol)
   Genes: WP_118580851.1

5. ATP:thiamine diphosphotransferase (rxn00440_c0), EC 2.7.6.2
   Thiamin + ATP => TPP + AMP + H+  (cytosol)
   Genes: WP_118579827.1

6. 1-Deoxy-D-xylulose-5-phosphate pyruvate-lyase (carboxylating) (rxn03909_c0), EC 2.2.1.7
   Pyruvate + H+ + Glyceraldehyde3-phosphate => CO2 + 1-deoxy-D-xylulose5-phosphate  (cytosol)
   Genes: WP_118579187.1

7. ATP:4-methyl-5-(2-hydroxyethyl)-thiazole 2-phosphotransferase (rxn03075_c0), EC 2.7.1.50
   4-Methyl-5--2-hydroxyethyl-thiazole + ATP => ADP + H+ + 4-Methyl-5--2-phosphoethyl-thiazole  (cytosol)
   Genes: WP_118580671.1